biotin biosynthesis I in an organism or community that the file does not name
Subsystem of unknown_taxon_SEED_model (freiburgermsu/CommScores), a genome-scale metabolic model of an organism or community that the file does not name. It holds 10 reactions and 17 genes.
The model file names no subsystems; reactions are grouped by the subsystem or pathway that their identifiers have in BiGG, VMH, KEGG or MetaCyc, so a group may be only a fragment of its pathway.

reaction | equation | compartment | EC | gene rule | PMID
rxn41452_c0 | S-Adenosyl-L-methionine + Malonyl-acyl-carrierprotein- <-> S-Adenosyl-homocysteine + Malonyl-acp-methyl-ester | cytosol | 2.1.1.197 | LA_S10_assembly.RAST.CDS.758 or LA_S10_assembly.RAST.CDS.758_mRNA | -
rxn47768_c0: 3 oxo glutaryl acp methyl ester synthase | Malonyl-acyl-carrierprotein- + Malonyl-acp-methyl-ester <-> CO2 + ACP + 3-Ketoglutaryl-ACP-methyl-ester | cytosol | - | (LA_S10_assembly.RAST.CDS.2415 or LA_S10_assembly.RAST.CDS.2415_mRNA) or LA_S10_assembly.RAST.CDS.3614 or (LA_S10_assembly.RAST.CDS.431 or LA_S10_assembly.RAST.CDS.431_mRNA) or LA_S10_assembly.RAST.CDS.3611 or LA_S10_assembly.RAST.CDS.3599 | -
rxn21857_c0: 3-oxo-glutaryl-[acp] methyl ester reductase | NADPH + H+ + 3-Ketoglutaryl-ACP-methyl-ester <-> NADP + 3-Hydroxyglutaryl-ACP-methyl-ester | cytosol | 1.1.1.100 | LA_S10_assembly.RAST.CDS.433 or LA_S10_assembly.RAST.CDS.3613 | -
rxn21858_c0: RXN-11477 | 3-Hydroxyglutaryl-ACP-methyl-ester -> H2O + Enoylglutaryl-ACP-methyl-esters | cytosol | 4.2.1.59 | LA_S10_assembly.RAST.CDS.1868 or LA_S10_assembly.RAST.CDS.1868_mRNA | -
rxn21859_c0: RXN-11478 | NADPH + H+ + Enoylglutaryl-ACP-methyl-esters <-> NADP + Glutaryl-ACP-methyl-esters | cytosol | 1.3.1.10 | LA_S10_assembly.RAST.CDS.1691 or LA_S10_assembly.RAST.CDS.1691_mRNA | -
rxn21860_c0: RXN-11479 | Malonyl-acyl-carrierprotein- + Glutaryl-ACP-methyl-esters -> CO2 + ACP + 3-Ketopimeloyl-ACP-methyl-esters | cytosol | 2.3.1.41 | (LA_S10_assembly.RAST.CDS.2415 or LA_S10_assembly.RAST.CDS.2415_mRNA) and LA_S10_assembly.RAST.CDS.3614 and LA_S10_assembly.RAST.CDS.3599 and LA_S10_assembly.RAST.CDS.3611 | -
rxn21861_c0: 3-oxo-pimeloyl-[acp] methyl ester reductase | NADPH + H+ + 3-Ketopimeloyl-ACP-methyl-esters <-> NADP + 3-hydroxypimeloyl-ACP-methyl-esters | cytosol | 1.1.1.100 | LA_S10_assembly.RAST.CDS.433 or LA_S10_assembly.RAST.CDS.3613 | -
rxn21862_c0: RXN-11481 | 3-hydroxypimeloyl-ACP-methyl-esters -> H2O + Enoylpimeloyl-ACP-methyl-esters | cytosol | 4.2.1.59 | LA_S10_assembly.RAST.CDS.1868 or LA_S10_assembly.RAST.CDS.1868_mRNA | -
rxn21863_c0: RXN-11482 | NADPH + H+ + Enoylpimeloyl-ACP-methyl-esters <-> NADP + O-[S-(6-methoxycarbonylhexanoyl)pantetheine-4'-phosphoryl]-L-serine(1-) residue | cytosol | 1.3.1.10 | LA_S10_assembly.RAST.CDS.1691 or LA_S10_assembly.RAST.CDS.1691_mRNA | -
rxn17731_c0: biotin synthase | 2 S-Adenosyl-L-methionine + L-Cysteine + Dethiobiotin -> L-Alanine + 2 L-Methionine + BIOT + 2 5'-Deoxyadenosine | cytosol | 2.8.1.6 | LA_S10_assembly.RAST.CDS.760 or LA_S10_assembly.RAST.CDS.760_mRNA | -

Genes: LA_S10_assembly.RAST.CDS.433, LA_S10_assembly.RAST.CDS.3613, LA_S10_assembly.RAST.CDS.2415, LA_S10_assembly.RAST.CDS.2415_mRNA, LA_S10_assembly.RAST.CDS.3614, LA_S10_assembly.RAST.CDS.431, LA_S10_assembly.RAST.CDS.431_mRNA, LA_S10_assembly.RAST.CDS.3611, LA_S10_assembly.RAST.CDS.3599, LA_S10_assembly.RAST.CDS.1868, LA_S10_assembly.RAST.CDS.1868_mRNA, LA_S10_assembly.RAST.CDS.758, LA_S10_assembly.RAST.CDS.758_mRNA, LA_S10_assembly.RAST.CDS.1691, LA_S10_assembly.RAST.CDS.1691_mRNA, LA_S10_assembly.RAST.CDS.760, LA_S10_assembly.RAST.CDS.760_mRNA